Metabolic pathways - Canis lupus dingo (dingo) (part 11 of 14)
KEGG pathway clud01100
Organism: Canis lupus dingo (dingo) (Eukaryotes > Animals > Mammals > Carnivora)
The steps and any description are KEGG's general ones. This genome's genes are matched to them by orthology.

[Further reactions]
  1D-myo-Inositol 1,4,5,6-tetrakisphosphate <=> 1D-myo-Inositol 1,3,4,5,6-pentakisphosphate. ATP + 1D-myo-Inositol 1,4,5,6-tetrakisphosphate <=> ADP + 1D-myo-Inositol 1,3,4,5,6-pentakisphosphate (R05801, EC 2.7.1.151). Catalysed by inositol-polyphosphate multikinase: IPMK.
  Putrescine <=> 4-Aminobutyraldehyde. Putrescine + Oxygen + H2O <=> 4-Aminobutyraldehyde + Ammonia + Hydrogen peroxide (R01151, EC 1.4.3.22). Catalysed by diamine oxidase: AOC1.
  4-Aminobutyraldehyde <=> 4-Aminobutanoate. 4-Aminobutyraldehyde + NADP+ + H2O <=> 4-Aminobutanoate + NADPH + H+ (R01986, EC 1.2.1.3). Catalysed by aldehyde dehydrogenase (NAD+): ALDH16A1, ALDH1B1, ALDH2; aldehyde dehydrogenase family 9 member A1: ALDH9A1; aldehyde dehydrogenase family 7 member A1: ALDH7A1.
  4-Aminobutyraldehyde <=> 4-Aminobutanoate. 4-Aminobutyraldehyde + NAD+ + H2O <=> 4-Aminobutanoate + NADH + H+ (R02549, EC 1.2.1.3). Catalysed by aldehyde dehydrogenase (NAD+): ALDH16A1, ALDH1B1, ALDH2; aldehyde dehydrogenase family 9 member A1: ALDH9A1; aldehyde dehydrogenase family 7 member A1: ALDH7A1.
  N-Methylputrescine <=> 1-Methylpyrrolinium. N-Methylputrescine + Oxygen + H+ <=> 1-Methylpyrrolinium + Hydrogen peroxide + Ammonia (R04027, EC 1.4.3.21). Catalysed by primary-amine oxidase: 112655648, AOC2, 125752077.
  Putrescine <=> N-Acetylputrescine. Acetyl-CoA + Putrescine <=> CoA + N-Acetylputrescine (R01154, EC 2.3.1.57). Catalysed by diamine N-acetyltransferase: SAT2 (112647443), SAT1 (112654274).
  Spermidine <=> Spermine. S-Adenosylmethioninamine + Spermidine <=> 5'-Methylthioadenosine + Spermine (R02869, EC 2.5.1.22). Catalysed by spermine synthase: SMS (112654131).
  5-Hydroxy-L-tryptophan <=> 5-Hydroxy-N-formylkynurenine. 5-Hydroxy-L-tryptophan + Oxygen <=> 5-Hydroxy-N-formylkynurenine (R02702, EC 1.13.11.52). Catalysed by indoleamine 2,3-dioxygenase: IDO1, IDO2.
  5-Hydroxy-N-formylkynurenine <=> 5-Hydroxykynurenine. 5-Hydroxy-N-formylkynurenine + H2O <=> 5-Hydroxykynurenine + Formate (R04911, EC 3.5.1.9). Catalysed by arylformamidase: AFMID.
  L-Noradrenaline <=> 3,4-Dihydroxymandelaldehyde. L-Noradrenaline + H2O + Oxygen <=> 3,4-Dihydroxymandelaldehyde + Ammonia + Hydrogen peroxide (R02532, EC 1.4.3.4). Catalysed by monoamine oxidase: MAOB, MAOA.
  3,4-Dihydroxymandelaldehyde <=> L-Adrenaline. L-Adrenaline + H2O + Oxygen <=> 3,4-Dihydroxymandelaldehyde + Methylamine + Hydrogen peroxide (R02919, EC 1.4.3.4). Catalysed by monoamine oxidase: MAOB, MAOA.
  L-Adrenaline <=> L-Metanephrine. S-Adenosyl-L-methionine + L-Adrenaline <=> S-Adenosyl-L-homocysteine + L-Metanephrine (R02920, EC 2.1.1.6). Catalysed by catechol O-methyltransferase: COMT, TOMT.
  L-Metanephrine <=> 3-Methoxy-4-hydroxyphenylglycolaldehyde. L-Metanephrine + H2O + Oxygen <=> 3-Methoxy-4-hydroxyphenylglycolaldehyde + Hydrogen peroxide + Methylamine (R04894, EC 1.4.3.4). Catalysed by monoamine oxidase: MAOB, MAOA.
  3-Methoxy-4-hydroxyphenylglycolaldehyde <=> 3-Methoxy-4-hydroxymandelate. 3-Methoxy-4-hydroxyphenylglycolaldehyde + NAD+ + H2O <=> 3-Methoxy-4-hydroxymandelate + NADH + H+ (R04891, EC 1.2.1.5). Catalysed by aldehyde dehydrogenase (NAD(P)+): ALDH3A1, 112659272, ALDH3B1.
  3-Methoxy-4-hydroxyphenylglycolaldehyde <=> 3-Methoxy-4-hydroxymandelate. 3-Methoxy-4-hydroxyphenylglycolaldehyde + NADP+ + H2O <=> 3-Methoxy-4-hydroxymandelate + NADPH + H+ (R04892, EC 1.2.1.5). Catalysed by aldehyde dehydrogenase (NAD(P)+): ALDH3A1, 112659272, ALDH3B1.
  3,4-Dihydroxymandelaldehyde <=> 3,4-Dihydroxyphenylethyleneglycol. 3,4-Dihydroxyphenylethyleneglycol + NAD+ <=> 3,4-Dihydroxymandelaldehyde + NADH + H+ (R04880, EC 1.1.1.1). Catalysed by S-(hydroxymethyl)glutathione dehydrogenase / alcohol dehydrogenase: 112644886; alcohol dehydrogenase 1/7: 112644849; alcohol dehydrogenase 4: ADH4.
  3,4-Dihydroxyphenylethyleneglycol <=> 3-Methoxy-4-hydroxyphenylethyleneglycol. S-Adenosyl-L-methionine + 3,4-Dihydroxyphenylethyleneglycol <=> S-Adenosyl-L-homocysteine + 3-Methoxy-4-hydroxyphenylethyleneglycol (R04881, EC 2.1.1.6). Catalysed by catechol O-methyltransferase: COMT, TOMT.
  3,4-Dihydroxymandelaldehyde <=> 3,4-Dihydroxymandelate. 3,4-Dihydroxymandelaldehyde + NAD+ + H2O <=> 3,4-Dihydroxymandelate + NADH + H+ (R04882, EC 1.2.1.5). Catalysed by aldehyde dehydrogenase (NAD(P)+): ALDH3A1, 112659272, ALDH3B1.
  3,4-Dihydroxymandelate <=> 3-Methoxy-4-hydroxymandelate. S-Adenosyl-L-methionine + 3,4-Dihydroxymandelate <=> S-Adenosyl-L-homocysteine + 3-Methoxy-4-hydroxymandelate (R04887, EC 2.1.1.6). Catalysed by catechol O-methyltransferase: COMT, TOMT.
  3,4-Dihydroxymandelaldehyde <=> 3,4-Dihydroxymandelate. 3,4-Dihydroxymandelaldehyde + NADP+ + H2O <=> 3,4-Dihydroxymandelate + NADPH + H+ (R04883, EC 1.2.1.5). Catalysed by aldehyde dehydrogenase (NAD(P)+): ALDH3A1, 112659272, ALDH3B1.
  L-Noradrenaline <=> L-Normetanephrine. S-Adenosyl-L-methionine + L-Noradrenaline <=> S-Adenosyl-L-homocysteine + L-Normetanephrine (R02534, EC 2.1.1.6). Catalysed by catechol O-methyltransferase: COMT, TOMT.
  L-Normetanephrine <=> 3-Methoxy-4-hydroxyphenylglycolaldehyde. L-Normetanephrine + H2O + Oxygen <=> 3-Methoxy-4-hydroxyphenylglycolaldehyde + Ammonia + Hydrogen peroxide (R04893, EC 1.4.3.4). Catalysed by monoamine oxidase: MAOB, MAOA.
  L-Glutamate 5-semialdehyde <=> L-Glutamate. L-Glutamate 5-semialdehyde + NAD+ + H2O <=> L-Glutamate + NADH + H+ (R00245, EC 1.2.1.88). Catalysed by 1-pyrroline-5-carboxylate dehydrogenase: ALDH4A1.
  3'-Phosphoadenylyl sulfate <=> Adenylyl sulfate. 3'-Phosphoadenylyl sulfate + H2O <=> Adenylyl sulfate + Orthophosphate (R00508, EC 3.1.3.7). Catalysed by 3'(2'), 5'-bisphosphate nucleotidase: BPNT1 (112643123); Golgi-resident PAP phosphatase: BPNT2 (112678478).
  D-Galactose <=> Galactitol. D-Galactose + NADH + H+ <=> Galactitol + NAD+ (R01093, EC 1.1.1.21). Catalysed by aldehyde reductase: AKR1B1.
  D-Galactose <=> Galactitol. D-Galactose + NADPH + H+ <=> Galactitol + NADP+ (R01095, EC 1.1.1.21). Catalysed by aldehyde reductase: AKR1B1.
  UDP-alpha-D-galactose <=> Lactose. UDP-alpha-D-galactose + D-Glucose <=> UDP + Lactose (R00503, EC 2.4.1.22). Catalysed by alpha-lactalbumin: LALBA (112678178); beta-1,4-galactosyltransferase 1: B4GALT1; beta-1,4-galactosyltransferase 2: B4GALT2.
  Lactose <=> alpha-D-Glucose + D-Galactose. Lactose + H2O <=> alpha-D-Glucose + D-Galactose (R01678, EC 3.2.1.108, 3.2.1.23). Catalysed by lactase-phlorizin hydrolase: LCT (112649763); beta-galactosidase: GLB1.
  Raffinose <=> Sucrose. Raffinose + H2O <=> D-Galactose + Sucrose (R01103, EC 3.2.1.22). Catalysed by alpha-galactosidase: GLA (112649415).
  Melibiose <=> D-Glucose. Melibiose + H2O <=> D-Galactose + D-Glucose (R01101, EC 3.2.1.22). Catalysed by alpha-galactosidase: GLA.
  D-Gal alpha 1->6D-Gal alpha 1->6D-Glucose <=> D-Galactose. D-Gal alpha 1->6D-Gal alpha 1->6D-Glucose + H2O <=> D-Galactose + Melibiose (R05549, EC 3.2.1.22). Catalysed by alpha-galactosidase: GLA.
  Raffinose <=> Stachyose. Stachyose + H2O <=> Raffinose + D-Galactose (R03634, EC 3.2.1.22). Catalysed by alpha-galactosidase: GLA.
  1-Alkyl-2-acylglycerol <=> 1-Alkyl-2-acylglycerophosphoethanolamine. CDP-ethanolamine + 1-Alkyl-2-acylglycerol <=> CMP + 1-Alkyl-2-acylglycerophosphoethanolamine (R06364, EC 2.7.8.1). Catalysed by ethanolaminephosphotransferase: SELENOI; choline/ethanolamine phosphotransferase: CEPT1.
  sn-Glycerol 3-phosphate <=> Glycerone phosphate. sn-Glycerol 3-phosphate + NAD+ <=> Glycerone phosphate + NADH + H+ (R00842, EC 1.1.1.8). Catalysed by glycerol-3-phosphate dehydrogenase (NAD+): GPD1L (112668673), GPD1 (112678316).
  sn-Glycerol 3-phosphate <=> Glycerol. ATP + Glycerol <=> ADP + sn-Glycerol 3-phosphate (R00847, EC 2.7.1.30). Catalysed by glycerol kinase: GK2 (112646635), GK (112654698).
  sn-Glycerol 3-phosphate <=> Glycerone phosphate. sn-Glycerol 3-phosphate + FAD <=> Glycerone phosphate + FADH2 (R00848, EC 1.1.5.3). Catalysed by glycerol-3-phosphate dehydrogenase: GPD2 (112674732).
  Acylglycerone phosphate <=> O-Alkylglycerone phosphate. Acylglycerone phosphate + Long-chain alcohol <=> O-Alkylglycerone phosphate + Long-chain acid anion (R04311, EC 2.5.1.26). Catalysed by alkyldihydroxyacetonephosphate synthase: AGPS (112668266).
  1-Alkyl-2-acetyl-sn-glycerol <=> 2-Acetyl-1-alkyl-sn-glycero-3-phosphocholine. CDP-choline + 1-Alkyl-2-acetyl-sn-glycerol <=> CMP + 2-Acetyl-1-alkyl-sn-glycero-3-phosphocholine (R04321, EC 2.7.8.2). Catalysed by diacylglycerol cholinephosphotransferase: CHPT1; choline/ethanolamine phosphotransferase: CEPT1.
  2-Acetyl-1-alkyl-sn-glycero-3-phosphocholine <=> 1-Organyl-2-lyso-sn-glycero-3-phosphocholine. Acetyl-CoA + 1-Organyl-2-lyso-sn-glycero-3-phosphocholine <=> CoA + 2-Acetyl-1-alkyl-sn-glycero-3-phosphocholine (R03437, EC 2.3.1.67). Catalysed by lysophosphatidylcholine acyltransferase / lyso-PAF acetyltransferase: LPCAT2 (112659881), LPCAT1 (112662645); lysophospholipid acyltransferase: LPCAT4 (112676203).
  1-Organyl-2-lyso-sn-glycero-3-phosphocholine <=> 1-Radyl-2-acyl-sn-glycero-3-phosphocholine. Acyl-CoA + 1-Organyl-2-lyso-sn-glycero-3-phosphocholine <=> CoA + 1-Radyl-2-acyl-sn-glycero-3-phosphocholine (R03438, EC 2.3.1.23). Catalysed by lysophosphatidylcholine acyltransferase / lyso-PAF acetyltransferase: LPCAT2, LPCAT1.
  1-Organyl-2-lyso-sn-glycero-3-phosphocholine <=> 1-Radyl-2-acyl-sn-glycero-3-phosphocholine. 1-Radyl-2-acyl-sn-glycero-3-phosphocholine + H2O <=> 1-Organyl-2-lyso-sn-glycero-3-phosphocholine + Carboxylate (R07387, EC 3.1.1.4). Catalysed by secretory phospholipase A2: PLA2G12B, PLA2G2C, 112660242, 112660279, PLA2G2E, PLA2G2F, PLA2G12A, PLA2G1B, PLA2G3, 112679074; phospholipase B1, membrane-associated: PLB1; cytosolic phospholipase A2: PLA2G4A, PLA2G4F, PLA2G4D, PLA2G4E, PLA2G4B; calcium-independent phospholipase A2: PLA2G6; HRAS-like suppressor 3: PLAAT3, 112659472.
  2-Acetyl-1-alkyl-sn-glycero-3-phosphocholine <=> 1-Organyl-2-lyso-sn-glycero-3-phosphocholine. 2-Acetyl-1-alkyl-sn-glycero-3-phosphocholine + H2O <=> 1-Organyl-2-lyso-sn-glycero-3-phosphocholine + Acetate (R04452, EC 3.1.1.47). Catalysed by platelet-activating factor acetylhydrolase: PLA2G7 (112641689), PAFAH2 (112659812); platelet-activating factor acetylhydrolase IB subunit alpha: PAFAH1B1 (112677144); platelet-activating factor acetylhydrolase IB subunit beta/gamma: PAFAH1B3 (112645389), PAFAH1B2 (112671272).
  1,2-Diacyl-sn-glycerol <=> Phosphatidate. ATP + 1,2-Diacyl-sn-glycerol <=> ADP + Phosphatidate (R02240, EC 2.7.1.107). Catalysed by diacylglycerol kinase (ATP): DGKQ (112654118), DGKE (112655104), DGKG (112662895), DGKZ (112663295), DGKD (112669924), DGKI (112670438), DGKB (112670500), DGKK (112673209), DGKA (112678038), DGKH (112678835).
  N-Acetyl-D-glucosamine 6-phosphate <=> D-Glucosamine 6-phosphate. N-Acetyl-D-glucosamine 6-phosphate + H2O <=> D-Glucosamine 6-phosphate + Acetate (R02059, EC 3.5.1.25). Catalysed by N-acetylglucosamine-6-phosphate deacetylase: AMDHD2 (112640521).
  cis-4-Hydroxy-D-proline <=> 1-Pyrroline-4-hydroxy-2-carboxylate. cis-4-Hydroxy-D-proline + Oxygen <=> 1-Pyrroline-4-hydroxy-2-carboxylate + Hydrogen peroxide (R04221, EC 1.4.3.3). Catalysed by D-amino-acid oxidase: DAO.
  3-(Methylthio)propanoate <=> 1,2-Dihydroxy-5-(methylthio)pent-1-en-3-one. 1,2-Dihydroxy-5-(methylthio)pent-1-en-3-one + Oxygen <=> 3-(Methylthio)propanoate + Formate + CO (R07363, EC 1.13.11.53). Catalysed by 1,2-dihydroxy-3-keto-5-methylthiopentene dioxygenase: ADI1.
  Ethylene oxide <=> Ethylene glycol. Ethylene oxide + H2O <=> Ethylene glycol (R05842, EC 3.3.2.10). Catalysed by soluble epoxide hydrolase / lipid-phosphate phosphatase: EPHX2 (112669696).
  Phytic acid <=> 1-Diphosinositol pentakisphosphate. ATP + Phytic acid <=> ADP + 1-Diphosinositol pentakisphosphate (R05799, EC 2.7.4.24). Catalysed by inositol-hexakisphosphate/diphosphoinositol-pentakisphosphate 1-kinase: PPIP5K2 (112653841), PPIP5K1 (112676037).
  1-Diphosinositol pentakisphosphate <=> 1D-myo-Inositol 1,5-bis(diphosphate) 2,3,4,6-tetrakisphosphate. ATP + 1-Diphosinositol pentakisphosphate <=> ADP + 1D-myo-Inositol 1,5-bis(diphosphate) 2,3,4,6-tetrakisphosphate (R10548, EC 2.7.4.21). Catalysed by inositol-hexakisphosphate 5-kinase: IP6K3 (112641422), IP6K2 (112665754), IP6K1 (112665795).
  Phytic acid <=> 5-PP-InsP5. ATP + Phytic acid <=> ADP + 5-PP-InsP5 (R09087, EC 2.7.4.21). Catalysed by inositol-hexakisphosphate 5-kinase: IP6K3, IP6K2, IP6K1.
  5-PP-InsP5 <=> 1D-myo-Inositol 1,5-bis(diphosphate) 2,3,4,6-tetrakisphosphate. ATP + 5-PP-InsP5 <=> ADP + 1D-myo-Inositol 1,5-bis(diphosphate) 2,3,4,6-tetrakisphosphate (R08964, EC 2.7.4.24). Catalysed by inositol-hexakisphosphate/diphosphoinositol-pentakisphosphate 1-kinase: PPIP5K2, PPIP5K1.
  Calcidiol <=> Secalciferol. Calcidiol + 2 Reduced adrenal ferredoxin + 2 H+ + Oxygen <=> Secalciferol + 2 Oxidized adrenal ferredoxin + H2O (R09516, EC 1.14.15.16). Catalysed by vitamin D3 24-hydroxylase: 112674140.
  Calcitriol <=> Calcitetrol. Calcitriol + 2 Reduced adrenal ferredoxin + 2 H+ + Oxygen <=> Calcitetrol + 2 Oxidized adrenal ferredoxin + H2O (R09515, EC 1.14.15.16). Catalysed by vitamin D3 24-hydroxylase: 112674140.
  1-Acylglycerol <=> 1-Acyl-sn-glycerol 3-phosphate. ATP + 1-Acylglycerol <=> ADP + 1-Acyl-sn-glycerol 3-phosphate (R02757, EC 2.7.1.94). Catalysed by acylglycerol kinase: AGK (112651007).
  1-Acylglycerol <=> 1,2-Diacyl-sn-glycerol. Acyl-CoA + 1-Acylglycerol <=> CoA + 1,2-Diacyl-sn-glycerol (R03755, EC 2.3.1.22). Catalysed by 2-acylglycerol O-acyltransferase 3: MOGAT3; 2-acylglycerol O-acyltransferase 2: MOGAT2 (112642160); 2-acylglycerol O-acyltransferase 1: MOGAT1 (112642283).
  1-Acylglycerol <=> 1,2-Diacyl-sn-glycerol. 2,3-Dehydroacyl-CoA + 1-Acylglycerol <=> CoA + 1,2-Diacyl-sn-glycerol (R03756, EC 2.3.1.22). Catalysed by 2-acylglycerol O-acyltransferase 3: MOGAT3; 2-acylglycerol O-acyltransferase 2: MOGAT2; 2-acylglycerol O-acyltransferase 1: MOGAT1.
  Lactosylceramide <=> Globotriaosylceramide. H2O + Globotriaosylceramide <=> D-Galactose + Lactosylceramide (R05961, EC 3.2.1.22). Catalysed by alpha-galactosidase: GLA.
  Globotriaosylceramide <=> Globoside. H2O + Globoside <=> N-Acetyl-D-galactosamine + Globotriaosylceramide (R05963, EC 3.2.1.52). Catalysed by hexosaminidase: HEXB, HEXA.
  Globoside <=> Galactosylgloboside. UDP-D-galactose + Globoside <=> UDP + Galactosylgloboside (R05964, EC 2.4.1.-). Catalysed by beta-1,3-galactosyltransferase 5: B3GALT5.
  Galactosylgloboside <=> Monosialylgalactosylgloboside. CMP-N-acetylneuraminate + Galactosylgloboside <=> CMP + Monosialylgalactosylgloboside (R05967, EC 2.4.3.2). Catalysed by beta-galactoside alpha-2,3-sialyltransferase (sialyltransferase 4A): ST3GAL1; beta-galactoside alpha-2,3-sialyltransferase (sialyltransferase 4B): ST3GAL2.
  Monosialylgalactosylgloboside <=> V3(NeuAc)2-Gb5Cer. Monosialylgalactosylgloboside + CMP-N-acetylneuraminate <=> V3(NeuAc)2-Gb5Cer + CMP (R13175, EC 2.4.3.8). Catalysed by alpha-N-acetylneuraminate alpha-2,8-sialyltransferase (sialyltransferase 8A): ST8SIA1.
  Globoside <=> IV4-alpha-Gal-Gb4Cer. UDP-D-galactose + Globoside <=> UDP + IV4-alpha-Gal-Gb4Cer (R11376, EC 2.4.1.228). Catalysed by lactosylceramide 4-alpha-galactosyltransferase: A4GALT.
  IV4-alpha-Gal-Gb4Cer <=> NORint. UDP-N-acetyl-D-galactosamine + IV4-alpha-Gal-Gb4Cer <=> UDP + NORint (R11379, EC 2.4.1.79). Catalysed by galactosylgalactosylglucosylceramide beta-D-acetylgalactosaminyltransferase: B3GALNT1.
  NORint <=> NOR2 antigen. UDP-D-galactose + NORint <=> UDP + NOR2 antigen (R11377, EC 2.4.1.228). Catalysed by lactosylceramide 4-alpha-galactosyltransferase: A4GALT.
  Lactosylceramide <=> iGb3-Cer. UDP-D-galactose + Lactosylceramide <=> UDP + iGb3-Cer (R11320, EC 2.4.1.87). Catalysed by alpha-1,3-galactosyltransferase 2: A3GALT2 (112660251).
  GM3 <=> GM2. UDP-N-acetyl-D-galactosamine + GM3 <=> UDP + GM2 (R05939, EC 2.4.1.92). Catalysed by (N-Acetylneuraminyl)-galactosylglucosylceramide N-acetylgalactosaminyltransferase: B4GALNT1 (112677966).
  GM2 <=> GM1. UDP-D-galactose + GM2 <=> UDP + GM1 (R05941, EC 2.4.1.62). Catalysed by ganglioside galactosyltransferase: B3GALT4 (112641398).
  GM1 <=> GD1a. CMP-N-acetylneuraminate + GM1 <=> CMP + GD1a (R05942, EC 2.4.3.2). Catalysed by beta-galactoside alpha-2,3-sialyltransferase (sialyltransferase 4A): ST3GAL1; beta-galactoside alpha-2,3-sialyltransferase (sialyltransferase 4B): ST3GAL2.
  GD1a <=> GT1a. CMP-N-acetylneuraminate + GD1a <=> CMP + GT1a (R05943, EC 2.4.3.-). Catalysed by alpha-N-acetyl-neuraminate alpha-2,8-sialyltransferase (sialyltransferase 8E): ST8SIA5.
  GM2 <=> GM1. GM1 + H2O <=> GM2 + D-Galactose (R06010, EC 3.2.1.23). Catalysed by beta-galactosidase: GLB1.
  GM3 <=> GM2. GM2 + H2O <=> GM3 + N-Acetyl-D-galactosamine (R06004, EC 3.2.1.52). Catalysed by hexosaminidase: HEXB, HEXA.
  GD3 <=> GD2. UDP-N-acetyl-D-galactosamine + GD3 <=> UDP + GD2 (R05946, EC 2.4.1.92). Catalysed by (N-Acetylneuraminyl)-galactosylglucosylceramide N-acetylgalactosaminyltransferase: B4GALNT1.
  GD2 <=> GD1b. UDP-D-galactose + GD2 <=> UDP + GD1b (R05948, EC 2.4.1.62). Catalysed by ganglioside galactosyltransferase: B3GALT4.
  GD1b <=> GT1b. CMP-N-acetylneuraminate + GD1b <=> CMP + GT1b (R05949, EC 2.4.3.2). Catalysed by beta-galactoside alpha-2,3-sialyltransferase (sialyltransferase 4A): ST3GAL1; beta-galactoside alpha-2,3-sialyltransferase (sialyltransferase 4B): ST3GAL2.
  GT1b <=> GQ1b. CMP-N-acetylneuraminate + GT1b <=> CMP + GQ1b (R05950, EC 2.4.99.-). Catalysed by alpha-N-acetyl-neuraminate alpha-2,8-sialyltransferase (sialyltransferase 8E): ST8SIA5.
  GT3 <=> GT2. UDP-N-acetyl-D-galactosamine + GT3 <=> UDP + GT2 (R05952, EC 2.4.1.92). Catalysed by (N-Acetylneuraminyl)-galactosylglucosylceramide N-acetylgalactosaminyltransferase: B4GALNT1.
  GT2 <=> GT1c. UDP-D-galactose + GT2 <=> UDP + GT1c (R05953, EC 2.4.1.62). Catalysed by ganglioside galactosyltransferase: B3GALT4.
  Choline phosphate <=> Choline. Choline phosphate + H2O <=> Choline + Orthophosphate (R06871, EC 3.1.3.75). Catalysed by phosphoethanolamine/phosphocholine phosphatase: PHOSPHO1 (112655069).
  Phosphatidylethanolamine <=> Phosphatidate. Phosphatidylethanolamine + H2O <=> Ethanolamine + Phosphatidate (R02051, EC 3.1.4.4). Catalysed by phospholipase D1/2: PLD1, PLD2; phospholipase D3/4: PLD3, PLD4.
  Phosphatidylethanolamine <=> Phosphatidylserine. Phosphatidylethanolamine + L-Serine <=> Phosphatidylserine + Ethanolamine (R07376, EC 2.7.8.29). Catalysed by phosphatidylserine synthase 2: PTDSS2 (112663538).
  CDP-diacylglycerol <=> Phosphatidylglycerophosphate. CDP-diacylglycerol + sn-Glycerol 3-phosphate <=> CMP + Phosphatidylglycerophosphate (R01801, EC 2.7.8.5). Catalysed by CDP-diacylglycerol---glycerol-3-phosphate 3-phosphatidyltransferase: PGS1 (112672875).
  CDP-diacylglycerol + Phosphatidylglycerol <=> Cardiolipin. Phosphatidylglycerol + CDP-diacylglycerol <=> Cardiolipin + CMP (R02030, EC 2.7.8.41). Catalysed by cardiolipin synthase (CMP-forming): CRLS1 (112673626).
  D-Glucose 6-phosphate <=> D-Glucose. ATP + D-Glucose <=> ADP + D-Glucose 6-phosphate (R00299, EC 2.7.1.1, 2.7.1.2). Catalysed by hexokinase: HK3, HKDC1, HK1, HK2; glucokinase: GCK.
  D-Glucose 6-phosphate <=> D-Glucose. D-Glucose 6-phosphate + H2O <=> D-Glucose + Orthophosphate (R00303, EC 3.1.3.9). Catalysed by glucose-6-phosphatase: G6PC1, G6PC3, G6PC2.
  D-Glucose 6-phosphate <=> D-Fructose 6-phosphate (R00771, EC 5.3.1.9). Catalysed by glucose-6-phosphate isomerase: GPI, 112652708.
  D-Glucose 6-phosphate <=> 1D-myo-Inositol 3-phosphate (R07324, EC 5.5.1.4). Catalysed by myo-inositol-1-phosphate synthase: ISYNA1 (112666751).
  D-Ornithine <=> 5-Amino-2-oxopentanoic acid. D-Ornithine + H2O + Oxygen <=> 5-Amino-2-oxopentanoic acid + Ammonia + Hydrogen peroxide (R02457, EC 1.4.3.3). Catalysed by D-amino-acid oxidase: DAO.
  Lactosylceramide <=> Glucosylceramide. Lactosylceramide + H2O <=> Glucosylceramide + D-Galactose (R03355, EC 3.2.1.23). Catalysed by beta-galactosidase: GLB1.
  Lactosylceramide <=> GA2. UDP-N-acetyl-D-galactosamine + Lactosylceramide <=> UDP + GA2 (R05938, EC 2.4.1.92). Catalysed by (N-Acetylneuraminyl)-galactosylglucosylceramide N-acetylgalactosaminyltransferase: B4GALNT1.
  GA2 <=> Asialo-GM1. UDP-D-galactose + GA2 <=> UDP + Asialo-GM1 (R05956, EC 2.4.1.62). Catalysed by ganglioside galactosyltransferase: B3GALT4.
  Asialo-GM1 <=> GM1b. CMP-N-acetylneuraminate + Asialo-GM1 <=> CMP + GM1b (R05957, EC 2.4.3.2). Catalysed by beta-galactoside alpha-2,3-sialyltransferase (sialyltransferase 4A): ST3GAL1; beta-galactoside alpha-2,3-sialyltransferase (sialyltransferase 4B): ST3GAL2.
  GM1b <=> GD1c. CMP-N-acetylneuraminate + GM1b <=> CMP + GD1c (R05958). Catalysed by alpha-N-acetyl-neuraminate alpha-2,8-sialyltransferase (sialyltransferase 8E): ST8SIA5.
  Lactosylceramide <=> Lactosylceramide sulfate. 3'-Phosphoadenylyl sulfate + Lactosylceramide <=> Adenosine 3',5'-bisphosphate + Lactosylceramide sulfate (R12960, EC 2.8.2.11). Catalysed by galactosylceramide sulfotransferase: GAL3ST1.
  Lactosylceramide sulfate <=> Gangliotriaosylceramide-II3 sulfate. UDP-N-acetyl-D-galactosamine + Lactosylceramide sulfate <=> UDP + Gangliotriaosylceramide-II3 sulfate (R12962, EC 2.4.1.92). Catalysed by (N-Acetylneuraminyl)-galactosylglucosylceramide N-acetylgalactosaminyltransferase: B4GALNT1.
  Lactosylceramide sulfate <=> Gangliotriaosylceramide-II3 sulfate. Gangliotriaosylceramide-II3 sulfate + H2O <=> Lactosylceramide sulfate + N-Acetyl-D-galactosamine (R12963, EC 3.2.1.52). Catalysed by hexosaminidase: HEXB, HEXA.
  Lactosylceramide <=> Lactosylceramide sulfate. Lactosylceramide sulfate + H2O <=> Lactosylceramide + Sulfate (R12961, EC 3.1.6.8). Catalysed by arylsulfatase A: ARSA.
  Glutathione <=> Cys-Gly. Glutathione + H2O <=> Cys-Gly + L-Glutamate (R00494, EC 3.4.19.13). Catalysed by gamma-glutamyltranspeptidase / glutathione hydrolase: GGT6 (112669116), GGT7 (112673850); gamma-glutamyltranspeptidase / glutathione hydrolase / leukotriene-C4 hydrolase: GGT1 (112676919), GGT5 (112676921).
  Cys-Gly <=> Glycine + L-Cysteine. Cys-Gly + H2O <=> L-Cysteine + Glycine (R00899, EC 3.4.11.1, 3.4.11.2). Catalysed by aminopeptidase N: ANPEP (112653425); cytosol aminopeptidase: LAP3 (112654086).
  Glutathione <=> (5-L-Glutamyl)-L-amino acid. Glutathione + L-Amino acid <=> Cys-Gly + (5-L-Glutamyl)-L-amino acid (R01262, EC 2.3.2.2). Catalysed by gamma-glutamyltranspeptidase / glutathione hydrolase: GGT6, GGT7; gamma-glutamyltranspeptidase / glutathione hydrolase / leukotriene-C4 hydrolase: GGT1, GGT5.
  (5-L-Glutamyl)-L-amino acid <=> 5-Oxoproline. (5-L-Glutamyl)-L-amino acid <=> 5-Oxoproline + L-Amino acid (R03749, EC 4.3.2.9). Catalysed by gamma-glutamylcyclotransferase: GGCT.
  Glutathione <=> R-S-Glutathione. RX + Glutathione <=> Halide + R-S-Glutathione (R03522, EC 2.5.1.18). Catalysed by glutathione S-transferase: 112640700, 112640701, 112641747, 112641749, 112641750, 112641753, MGST3 (112643079), MGST1 (112665448), MGST2 (112669304), GSTO2 (112672289), GSTO1 (112672290), 112676928, 112676929, 112676930, 112676931, 112676932, 125752420; prostaglandin-H2 D-isomerase / glutathione transferase: HPGDS (112645244); glutathione S-transferase kappa 1: 112645622, GSTK1 (112650897); glutathione S-transferase P: 112650671, 112653087, 112659403, 112659438, 112664896, 112675097, 112677108, 118353087; glutathione transferase: LANCL1 (112656359).
  R-S-Glutathione <=> R-S-Cysteinylglycine. R-S-Glutathione + H2O <=> R-S-Cysteinylglycine + L-Glutamate (R03916, EC 2.3.2.2). Catalysed by gamma-glutamyltranspeptidase / glutathione hydrolase: GGT6, GGT7; gamma-glutamyltranspeptidase / glutathione hydrolase / leukotriene-C4 hydrolase: GGT1, GGT5.
  R-S-Cysteinylglycine <=> S-Substituted L-cysteine. R-S-Cysteinylglycine + H2O <=> S-Substituted L-cysteine + Glycine (R04951, EC 3.4.11.1, 3.4.11.2). Catalysed by aminopeptidase N: ANPEP; cytosol aminopeptidase: LAP3.
  S-Substituted L-cysteine <=> S-Substituted N-acetyl-L-cysteine. Acetyl-CoA + S-Substituted L-cysteine <=> CoA + S-Substituted N-acetyl-L-cysteine (R04950, EC 2.3.1.80). Catalysed by N-acetyltransferase 8: NAT8 (112664220).
  Glutathione disulfide <=> Glutathione. 2 Glutathione + NADP+ <=> Glutathione disulfide + NADPH + H+ (R00115, EC 1.8.1.7). Catalysed by glutathione reductase (NADPH): GSR (112642636).
  Glutathione <=> 5-Oxoproline + Cys-Gly. Glutathione <=> Cys-Gly + 5-Oxoproline (R11861, EC 4.3.2.7). Catalysed by glutathione-specific gamma-glutamylcyclotransferase: CHAC2 (112672216), CHAC1 (112676098).
  Glutathione disulfide <=> Glutathione. Hydrogen peroxide + 2 Glutathione <=> Glutathione disulfide + 2 H2O (R00274, EC 1.11.1.9). Catalysed by glutathione peroxidase: GPX7 (112642454), GPX3 (112651953), GPX2 (112657019), 112659973, GPX8 (112660097), GPX1 (112665783), GPX5 (112674373), GPX6 (112674374).
  Glutathione disulfide <=> Glutathione. Insulin + 2 Glutathione <=> Reduced insulin + Glutathione disulfide (R02824, EC 1.8.4.2). Catalysed by protein-disulfide reductase (glutathione): TXNDC12 (112642464).
  Glutathione disulfide <=> Glutathione. Lipid hydroperoxide + 2 Glutathione <=> Lipid + Glutathione disulfide + 2 H2O (R03167, EC 1.11.1.12). Catalysed by phospholipid-hydroperoxide glutathione peroxidase: GPX4 (112666172).
  Glutathione disulfide <=> Glutathione. Protein dithiol + Glutathione disulfide <=> Protein disulfide + 2 Glutathione (R03915, EC 1.8.4.2). Catalysed by protein-disulfide reductase (glutathione): TXNDC12.
  Glutathione disulfide <=> Glutathione. 2 Glutathione + ROOH <=> Glutathione disulfide + H2O + ROH (R12578, EC 1.11.1.27). Catalysed by peroxiredoxin 6: PRDX6.
  Lc4Cer <=> 3'-isoLM1. CMP-N-acetylneuraminate + Lc4Cer <=> CMP + 3'-isoLM1 (R06153, EC 2.4.3.6). Catalysed by N-acetyllactosaminide alpha-2,3-sialyltransferase (sialyltransferase 6): ST3GAL3 (112642629); beta-galactoside alpha-2,3-sialyltransferase (sialyltransferase 4C): ST3GAL4 (112671086).
  3'-isoLM1 <=> Fuc-3'-isoLM1. GDP-L-fucose + 3'-isoLM1 <=> GDP + Fuc-3'-isoLM1 (R06165, EC 2.4.1.65). Catalysed by galactoside 3(4)-fucosyltransferase 3: 112666354, 125752087.
  Lc4Cer <=> IV2Fuc-Lc4Cer. GDP-L-fucose + Lc4Cer <=> GDP + IV2Fuc-Lc4Cer (R06156, EC 2.4.1.69). Catalysed by galactoside 2-L-fucosyltransferase 1/2: FUT1 (112645188), FUT2 (112645194), 112645195.
  IV2Fuc-Lc4Cer <=> IV2Fuc,III4Fuc-Lc4Cer. GDP-L-fucose + IV2Fuc-Lc4Cer <=> GDP + IV2Fuc,III4Fuc-Lc4Cer (R06163, EC 2.4.1.65). Catalysed by galactoside 3(4)-fucosyltransferase 3: 112666354, 125752087.
  IV2Fuc-Lc4Cer <=> Type IB glycolipid. UDP-D-galactose + IV2Fuc-Lc4Cer <=> UDP + Type IB glycolipid (R06168, EC 2.4.1.37). Catalysed by histo-blood group ABO system transferase: 112645543, 112645544, ABO (112677406).
  Type IB glycolipid <=> BLeb glycolipid. GDP-L-fucose + Type IB glycolipid <=> GDP + BLeb glycolipid (R06164, EC 2.4.1.65). Catalysed by galactoside 3(4)-fucosyltransferase 3: 112666354, 125752087.
  Lc4Cer <=> (Gal)3 (Glc)1 (GlcNAc)1 (Cer)1. UDP-D-galactose + Lc4Cer <=> UDP + G00038 (R06169, EC 2.4.1.87). Catalysed by N-acetyllactosaminide 3-alpha-galactosyltransferase: GGTA1 (112677145).
  (Gal)3 (Glc)1 (GlcNAc)1 (Cer)1 <=> Type IB glycolipid. GDP-L-fucose + G00038 <=> GDP + Type IB glycolipid (R06170, EC 2.4.1.69). Catalysed by galactoside 2-L-fucosyltransferase 1/2: FUT1, FUT2, 112645195.
  Paragloboside <=> nLc5Cer. UDP-N-acetyl-D-glucosamine + Paragloboside <=> UDP + nLc5Cer (R05975, EC 2.4.1.149). Catalysed by N-acetyllactosaminide beta-1,3-N-acetylglucosaminyltransferase: B3GNT2 (112673200); beta-1,3-N-acetylglucosaminyltransferase 3: B3GNT3 (112666725); beta-1,3-N-acetylglucosaminyltransferase 4: B3GNT4 (112676496).
  nLc5Cer <=> nLc6Cer. UDP-D-galactose + nLc5Cer <=> UDP + nLc6Cer (R06033, EC 2.4.1.-). Catalysed by beta-1,4-galactosyltransferase 1: B4GALT1; beta-1,4-galactosyltransferase 3: B4GALT3, 112643391; beta-1,4-galactosyltransferase 4: B4GALT4.
  nLc6Cer <=> (Gal)3 (Glc)1 (GlcNAc)3 (Cer)1. UDP-N-acetyl-D-glucosamine + nLc6Cer <=> UDP + G00077 (R06189, EC 2.4.1.150). Catalysed by N-acetyllactosaminide beta-1,6-N-acetylglucosaminyltransferase: GCNT2 (112658449).
  Paragloboside <=> IV3Gala-nLc4-Cer. UDP-D-galactose + Paragloboside <=> UDP + IV3Gala-nLc4-Cer (R05978, EC 2.4.1.87). Catalysed by N-acetyllactosaminide 3-alpha-galactosyltransferase: GGTA1.
  IV3Gala-nLc4-Cer <=> Type II B antigen. GDP-L-fucose + IV3Gala-nLc4-Cer <=> GDP + Type II B antigen (R06027, EC 2.4.1.-). Catalysed by galactoside 2-L-fucosyltransferase 1/2: FUT1, FUT2, 112645195.
  Type II B antigen <=> III3,IV2Fuca,IV3Gala-nLc4-Cer. Type II B antigen + GDP-L-fucose <=> III3,IV2Fuca,IV3Gala-nLc4-Cer + GDP (R13174, EC 2.4.1.65). Catalysed by galactoside 3(4)-fucosyltransferase 3: 112666354, 125752087.
  Paragloboside <=> IV2Fuc-nLc4Cer. GDP-L-fucose + Paragloboside <=> GDP + IV2Fuc-nLc4Cer (R06024, EC 2.4.1.69). Catalysed by galactoside 2-L-fucosyltransferase 1/2: FUT1, FUT2, 112645195.
  IV2Fuc-nLc4Cer <=> Type II B antigen. UDP-D-galactose + IV2Fuc-nLc4Cer <=> UDP + Type II B antigen (R06029, EC 2.4.1.37). Catalysed by histo-blood group ABO system transferase: 112645543, 112645544, ABO.
  IV2Fuc-nLc4Cer <=> III3,IV2Fuc-nLc4Cer. GDP-L-fucose + IV2Fuc-nLc4Cer <=> GDP + III3,IV2Fuc-nLc4Cer (R06095, EC 2.4.1.152, 2.4.1.65, 2.4.1.-). Catalysed by galactoside 3(4)-fucosyltransferase 3: 112666354, 125752087; 4-galactosyl-N-acetylglucosaminide 3-alpha-L-fucosyltransferase: FUT9 (112658431); galactoside alpha-1,3-fucosyltransferase 4: FUT4 (112641922).
